TBE6-bin-10 (celawson87/reverseEcology): Biotin metabolism
Organism: an organism or community that the file does not name
3 reactions and 3 genes.
The model file names no subsystems; reactions are grouped by the subsystem or pathway that their identifiers have in BiGG, VMH, KEGG or MetaCyc, so a group may be only a fragment of its pathway.

reaction | equation | compartment | EC | gene rule | PMID
6 Carboxyhexanoyl CoA L alanine C carboxyhexanoyltransferase decarboxylating | L-Alanine + H+ + Pimeloyl-CoA -> CoA + CO2 + 8-Amino-7-oxononanoate | cytosol | 2.3.1.47 | TBE6-bin-10_CDS_5336 | -
S-Adenosyl-L-methionine:8-amino-7-oxononanoate aminotransferase | S-Adenosyl-L-methionine + 8-Amino-7-oxononanoate <-> 7-8-Diaminononanoate + S-Adenosyl-4-methylthio-2-oxobutanoate | cytosol | 2.6.1.62 | TBE6-bin-10_CDS_5337 | -
7,8-Diaminononanoate:carbon-dioxide cyclo-ligase | ATP + CO2 + 7-8-Diaminononanoate -> ADP + Phosphate + 3 H+ + Dethiobiotin | cytosol | 6.3.3.3 | TBE6-bin-10_CDS_5335 | -

Genes: TBE6-bin-10_CDS_5337, TBE6-bin-10_CDS_5335, TBE6-bin-10_CDS_5336